One subsystem of 85963.7 (emmamglass/PATHGENN), a genome-scale metabolic model of Helicobacter pylori J99: 7 reactions and 8 genes.
The model file names no subsystems; reactions are grouped by the subsystem or pathway that their identifiers have in BiGG, VMH, KEGG or MetaCyc, so a group may be only a fragment of its pathway.
Identifiers like hpj:jhp_0177 are KEGG genes, often of other species, which seem to stand in for this genome's matching genes.

- Succinate + Q <-> Fumarate + QH2 in the cytosol. Complex_II (EC 1.3.5.1), encoded by hpj:jhp_0177 or hpj:jhp_0178 or hhe:HH_1813 or hpj:jhp_0179.
- L-Malate <-> H2O + Fumarate in the cytosol. Fumarate Hydratase (EC 4.2.1.2), encoded by hpj:jhp_1245.
- H2O + Acetyl-CoA + Oxaloacetate -> Citrate + CoA + H+ in the cytosol. Citrate Synthase (EC 2.3.3.1, 2.3.3.16, 2.3.3.3), encoded by hpj:jhp_0022.
- Citrate <-> H2O + cis-Aconitate in the cytosol. Aconitate Hydratase (EC 4.2.1.3, 4.2.1.4), encoded by hpj:jhp_0716.
- cis-Aconitate + H2O <-> Isocitrate in the cytosol. Aconitate Hydratase, Cytoplasmic, Putative / Citrate Hydro-Lyase/Aconitase, Putative (EC 4.2.1.3), encoded by hpj:jhp_0716.
- Isocitrate + NADP <-> NADPH + H+ + Oxalosuccinate in the cytosol. Isocitrate:Nadp+ Oxidoreductase (EC 1.1.1.42), encoded by hpj:jhp_0023.
- Oxalosuccinate + H+ -> CO2 + 2-Oxoglutarate in the cytosol. IDH (ambiguous) (EC 1.1.1.42, 4.1.1.-), encoded by hpj:jhp_0023.

Genes: hpj:jhp_0177, hpj:jhp_0178, hhe:HH_1813, hpj:jhp_0179, hpj:jhp_0023, hpj:jhp_1245, hpj:jhp_0022, hpj:jhp_0716

Subsystem: Citrate cycle (TCA cycle)